Pathway: Limonene and pinene degradation - Marinobacter sp. BSs20148
KEGG pathway mbs00903
Organism: Marinobacter sp. BSs20148 (Prokaryotes > Bacteria > other Gammaproteobacteria > Marinobacter)
Derived from the reference map by orthology, which does not show that the pathway is active here.
Class: Metabolism > Metabolism of terpenoids and polyketides

[Reactions]
- (3S,6R)-6-Isopropenyl-3-methyl-2-oxo-oxepanone => (5R)-6-Hydroxy-5-isopropenyl-2-methylhexanoate. (3S,6R)-6-Isopropenyl-3-methyl-2-oxo-oxepanone + H2O <=> (5R)-6-Hydroxy-5-isopropenyl-2-methylhexanoate (R06391, EC 3.1.1.83). Catalysed by epsilon-lactone hydrolase: bah (MRBBS_1574), est (MRBBS_2608).
- (4R,7R)-4-Isopropenyl-7-methyl-2-oxo-oxepanone => (3R)-6-Hydroxy-3-isopropenyl-heptanoate. (4R,7R)-4-Isopropenyl-7-methyl-2-oxo-oxepanone + H2O <=> (3R)-6-Hydroxy-3-isopropenyl-heptanoate (R06390, EC 3.1.1.83). Catalysed by epsilon-lactone hydrolase: bah, est.
- Perillyl aldehyde => Perillic acid. Perillyl aldehyde + H2O + NAD+ <=> Perillic acid + NADH + H+ (R06366, EC 1.2.1.3). Catalysed by aldehyde dehydrogenase (NAD+): yfmT (MRBBS_3883), MRBBS_3078.
- (3S,6S)-6-Isopropenyl-3-methyl-2-oxo-oxepanone => (5S)-6-Hydroxy-5-isopropenyl-2-methylhexanoate. (3S,6S)-6-Isopropenyl-3-methyl-2-oxo-oxepanone + H2O <=> (5S)-6-Hydroxy-5-isopropenyl-2-methylhexanoate (R06393, EC 3.1.1.83). Catalysed by epsilon-lactone hydrolase: bah, est.
- (4S,7R)-4-Isopropenyl-7-methyl-2-oxo-oxepanone => (3S)-6-Hydroxy-3-isopropenyl-heptanoate. (4S,7R)-4-Isopropenyl-7-methyl-2-oxo-oxepanone + H2O <=> (3S)-6-Hydroxy-3-isopropenyl-heptanoate (R06392, EC 3.1.1.83). Catalysed by epsilon-lactone hydrolase: bah, est.
